Cardiolipin Biosynthesis CL(12:0/15:0/15:0/i-24:0) (SMP0264711)

Organism: Mus musculus
Category: Metabolite Pathway / Metabolic

Summary:
Cardiolipin (CL) is an important component of the inner mitochondrial membrane where it constitutes about 20% of the total lipid composition. It is essential for the optimal function of numerous enzymes that are involved in mitochondrial energy metabolism (Wikipedia). Cardiolipin biosynthesis occurs mainly in the mitochondria, but there also exists an alternative synthesis route for CDP-diacylglycerol that takes place in the endoplasmic reticulum. This second route may supplement this pathway. All membrane-localized enzymes are coloured dark green in the image. First, dihydroxyacetone phosphate (or glycerone phosphate) from glycolysis is used by the cytosolic enzyme glycerol-3-phosphate dehydrogenase [NAD(+)] to synthesize sn-glycerol 3-phosphate. Second, the mitochondrial outer membrane enzyme glycerol-3-phosphate acyltransferase esterifies an acyl-group to the sn-1 position of sn-glycerol 3-phosphate to form 1-acyl-sn-glycerol 3-phosphate (lysophosphatidic acid or LPA). Third, the enzyme 1-acyl-sn-glycerol-3-phosphate acyltransferase converts LPA into phosphatidic acid (PA or 1,2-diacyl-sn-glycerol 3-phosphate) by esterifying an acyl-group to the sn-2 position of the glycerol backbone. PA is then transferred to the inner mitochondrial membrane to continue cardiolipin synthesis. Fourth, magnesium-dependent phosphatidate cytidylyltransferase catalyzes the conversion of PA into CDP-diacylglycerol. Fifth, CDP-diacylglycerol--glycerol-3-phosphate 3-phosphatidyltransferase synthesizes phosphatidylglycerophosphate (PGP). Sixth, phosphatidylglycerophosphatase and protein-tyrosine phosphatase dephosphorylates PGP to form phosphatidylglycerol (PG). Last, cardiolipin synthase catalyzes the synthesis of cardiolipin by transferring a phosphatidyl group from a second CDP-diacylglycerol to PG. It requires a divalent metal cation cofactor.

References:
PMID 3027100, PMID 3755721, PMID 3015943, PMID 1721057, PMID 16682971, PMID 16141072